One subsystem of AGORA2 Shigella flexneri 1485 80, a genome-scale metabolic model of Shigella flexneri 1485 80, version 2.01: 15 reactions and 14 genes.

1. 3-Hydroxyphenylacetate,NADH:oxygen oxidoreductase (3-hydroxylating), EC 1.14.13.3
   3-Hydroxyphenylacetate + H+ + NADH + O2 -> (3,4-dihydroxyphenyl)acetate + H2O + NAD+  (cytosol)
   Genes: SF148580_RS00580

2. 3,4-dihydroxyphenylacetate 2,3-dioxygenase, EC 1.13.11.15
   (3,4-dihydroxyphenyl)acetate + O2 -> 5-Carboxymethyl-2-hydroxymuconate semialdehyde + H+  (cytosol)
   Genes: SF148580_RS00610

3. 4 carboxy 2 hydroxymuconate 6 semialdehyde dehydrogenase, EC 1.1.1.312
   5-Carboxymethyl-2-hydroxymuconate semialdehyde + H2O + NAD+ -> 5-Carboxymethyl-2-hydroxymuconate + 2 H+ + NADH  (cytosol)
   Genes: SF148580_RS00615

4. 5 carboxymethyl 2 hydroxymuconate delta isomerase, EC 5.3.3.10
   5-Carboxymethyl-2-hydroxymuconate <-> 5-Carboxy-2-oxohept-3-enedioate  (cytosol)
   Genes: SF148580_RS00605

5. 5 carboxy 2 oxohept 3 enedioate decarboxylation, EC 4.1.1.68
   5-Carboxy-2-oxohept-3-enedioate + H+ -> 2-Hydroxyhepta-2-4-dienedioate + CO2  (cytosol)
   Genes: SF148580_RS00620

6. 2-hydroxyhepta-2,4-diene-1,7-dioate isomerase, EC 4.1.1.68
   2-Hydroxyhepta-2-4-dienedioate <-> 2-Oxohept-3-ene-1,7-dioate  (cytosol)
   Genes: SF148580_RS00620

7. 2-oxo-hept-3-ene-1,7-dioate hydratase, EC 4.2.1.-
   2-Oxohept-3-ene-1,7-dioate + H2O -> 2,4-Dihydroxyhept-2-enedioate  (cytosol)
   Genes: SF148580_RS00600

8. 2,4-dihydroxyhept-2-ene-1,7-dioic acid aldolase, EC 4.1.2.52
   2,4-Dihydroxyhept-2-enedioate -> Pyruvate + Succinic semialdehyde  (cytosol)
   Genes: SF148580_RS00595

9. 4-hydroxyphenylacetate,nadh[c]:oxygen oxidoreductase (3-hydroxylating), EC 1.14.13.3
   4-hydroxyphenylacetate + H+ + NADH + O2 -> (3,4-dihydroxyphenyl)acetate + H2O + NAD+  (cytosol)
   Genes: SF148580_RS00580

10. Arogenate dehydrogenase (NAD+), EC 1.3.1.43
   L-Arogenate + NAD+ <-> CO2 + NADH + L-tyrosine  (cytosol)
   Genes: 766155.3.3176_10_23.peg

11. 2-iminoacetate synthase
   S-Adenosyl-L-methionine + NADPH + L-tyrosine <-> 5-Deoxyadenosine + H+ + Iminoglycine + L-methionine + NADP+ + p-Cresol  (cytosol)
   Genes: 766155.3.4063.peg

12. Tyrosine Transaminase, EC 2.6.1.1, 2.6.1.5, 2.6.1.57, 2.6.1.9
   2-Oxoglutarate + L-tyrosine <-> 3-(4-hydroxyphenyl)pyruvate + L-glutamate  (cytosol)
   Genes: 766155.3.2385_20.peg or 766155.3.2569_21.peg or 766155.3.3915_16.peg

13. 4-Hydroxyphenylpyruvate:Oxygen Oxidoreductase, EC 1.13.11.27
   3-(4-hydroxyphenyl)pyruvate + O2 -> CO2 + homogentisate  (cytosol)
   Genes: SF148580_RS26010

14. prephenate dehydrogenase, EC 1.3.1.12
   NAD+ + Prephenate -> 3-(4-hydroxyphenyl)pyruvate + CO2 + NADH  (cytosol)
   Genes: 766155.3.3176_10_23.peg

15. PrephenateNADP+ oxidoreductase(decarboxylating), EC 1.3.1.13
   NADP+ + Prephenate -> 3-(4-hydroxyphenyl)pyruvate + CO2 + NADPH  (cytosol)
   Genes: SF148580_RS16115

Subsystem: Tyrosine metabolism